Glycerolipid metabolism in Propionibacterium acnes 6609
Subsystem of Path2Models BMID000000142057, a genome-scale metabolic model of Propionibacterium acnes 6609. It holds 6 reactions and 8 genes.
The model assigns no subsystems; reactions are grouped by the KEGG pathway of their KEGG reaction, so a group may be only a fragment of its pathway. Arrows are two-way because the pipeline did not curate directions.

- H(+) + 3-phospho-D-glycerate + ADP ⇌ D-glycerate + ATP in the intracellular. ATP:(R)-glycerate 3-phosphotransferase (EC 2.7.1.31), encoded by TIB1ST10_11710.
- a 1,2-diacylglycerol-3-phosphate + CoA ⇌ 1-acyl-sn-glycerol 3-phosphate + acyl-CoA in the intracellular. acyl-CoA:1-acyl-sn-glycerol-3-phosphate 2-O-acyltransferase (EC 2.3.1.51), encoded by TIB1ST10_03740 or TIB1ST10_11410.
- H(+) + ADP + glycerone phosphate ⇌ ATP + glycerone in the intracellular. ATP:glycerone phosphotransferase (EC 2.7.1.29), encoded by TIB1ST10_03220 or TIB1ST10_09920 or TIB1ST10_09925.
- H(+) + sn-glycerol 3-phosphate(2-) + ADP ⇌ ATP + alditol in the intracellular. ATP:glycerol 3-phosphotransferase (EC 2.7.1.30), encoded by TIB1ST10_11735.
- H2O + sn-glycerol 3-phosphate(2-) ⇌ alditol + phosphate in the intracellular. sn-glycerol-3-phosphate phosphohydrolase (EC 3.1.3.21), encoded by TIB1ST10_11735.
- 3-[alpha-D-galactosyl-(1->6)-beta-D-galactosyl]-1,2-diacyl-sn-glycerol + H2O ⇌ D-galactopyranose + 1,2-diacyl-3-beta-D-galactosyl-sn-glycerol in the intracellular. Digalactosyl-diacylglycerol galactohydrolase (EC 3.2.1.22), encoded by TIB1ST10_10455.

Genes: TIB1ST10_11710, TIB1ST10_03740, TIB1ST10_11410, TIB1ST10_03220, TIB1ST10_09920, TIB1ST10_09925, TIB1ST10_11735, TIB1ST10_10455